Porphyrin and chlorophyll metabolism in an organism or community that the file does not name
Subsystem of ModelinRefCondition_5g2oxpt (SystemsBioinformatics/cbmpy), a genome-scale metabolic model of an organism or community that the file does not name. It holds 19 reactions.
The model file names no subsystems; reactions are grouped by the subsystem or pathway that their identifiers have in BiGG, VMH, KEGG or MetaCyc, so a group may be only a fragment of its pathway.

1. precorrin-6A reductase (PC6AR), EC 1.3.1.54
   H+ + NADPH + Precorrin 6A => NADP+ + Precorrin 6B  (cytosol)

2. precorrin-6Y C5,15-methyltransferase (decarboxylating) (PC6YM), EC 2.1.1.132
   2 S-Adenosyl-L-methionine + Precorrin 6B => 2 H+ + CO2 + 2 S-Adenosyl-L-homocysteine + Precorrin 8  (cytosol)

3. Hydrogenobyrinate  <=> Hydrogenobyrinate a,c diamide (R05224)
   2 ATP + H2O + 2 L-Glutamine + Reduced ferredoxin + Hydrogenobyrinate => 2 ADP + H+ + Diphosphate + 2 L-Glutamate + Oxidized ferredoxin + Hydrogenobyrinate a,c diamide  (cytosol)

4. chlorophyll a synthase (CHPHYS), EC 2.5.1.62
   H+ + Chlorophyllide a + Phytyl diphosphate => Diphosphate + Chlorophyll a  (cytosol)

5. precorrin-2 C20-methyltransferase (PC20M), EC 2.1.1.130
   S-Adenosyl-L-methionine + dihydrosirohydrochlorin => H+ + S-Adenosyl-L-homocysteine + Precorrin 3 A  (cytosol)

6. Precorrin 3A + Oxygen <=> Precorrin 3B (R05217)
   H+ + 0.5 O2 + Precorrin 3 A => Precorrin 3B  (cytosol)

7. precorrin-3B C17-methyltransferase (PC17M), EC 2.1.1.131
   S-Adenosyl-L-methionine + Precorrin 3B => 3 H+ + S-Adenosyl-L-homocysteine + Precorrin 4  (cytosol)

8. precorrin-4 C11-methyltransferase (PC11M), EC 2.1.1.133
   S-Adenosyl-L-methionine + Precorrin 4 => H+ + S-Adenosyl-L-homocysteine + Precorrin 5  (cytosol)

9. cob(I)yrinic acid a,c-diamide adenosyltransferase (CYRDAAT), EC 2.5.1.17
   ATP + H+ + Cob(I)yrinate a,c diamide => Adenosyl cobyrinate diamide + Inorganic triphosphate  (cytosol)

10. uroporphyrinogen decarboxylase (uroporphyrinogen I) (UPPDC2), EC 4.1.1.37
   4 H+ + Uroporphyrinogen I => 4 CO2 + Coproporphyrinogen I  (cytosol)

11. Mg-protoporphyrin IX magnesium-lyase (MPML), EC 6.6.1.1
   ATP + H2O + Protoporphyrin + magnesium <=> ADP + 3 H+ + Phosphate + Magnesium protoporphyrin  (cytosol)

12. S-adenosyl-L-methionine_magnesium-protoporphyrin-IX O-methyltransferase (MPOMT), EC 2.1.1.11
   S-Adenosyl-L-methionine + Magnesium protoporphyrin => S-Adenosyl-L-homocysteine + Magnesium protoporphyrin monomethyl ester  (cytosol)

13. magnesium-protoporphyrin-IX 13-monomethyl ester,NADPH_h2o oxidoreductase (hydroxylating) (MPOMC2)
   H2O + NADP+ + Magnesium protoporphyrin monomethyl ester => H+ + NADPH + 13(1)-Hydroxy-magnesium-protoporphyrin IX 13-monomethyl ester  (cytosol)

14. magnesium-protoporphyrin-IX 13-monomethyl ester,NADPH_oxygen oxidoreductase (hydroxylating) (MPOMMM), EC 1.14.13.81
   H+ + O2 + NADPH + 13(1)-Hydroxy-magnesium-protoporphyrin IX 13-monomethyl ester => 2 H2O + NADP+ + 13(1)-Oxo-magnesium-protoporphyrin IX 13-monomethyl ester  (cytosol)

15. magnesium-protoporphyrin-IX 13-monomethyl ester NADPH_oxygen oxidoreductase (hydroxylating) (MPOMOR), EC 1.14.13.81
   H+ + O2 + NADPH + 13(1)-Oxo-magnesium-protoporphyrin IX 13-monomethyl ester => 2 H2O + NADP+ + Divinylprotochlorophyllide  (cytosol)

16. divinyl protochlorophyllide a 8-vinyl-reductase (DVOCHR), EC 1.3.1.75
   H+ + NADPH + Divinylprotochlorophyllide => NADP+ + Protochlorophyllide  (cytosol)

17. magnesium-protoporphyrin-IX 13-monomethyl ester,NADPH (MPOMOR2)
   NADP+ + 13(1)-Oxo-magnesium-protoporphyrin IX 13-monomethyl ester => H+ + NADPH + Divinylprotochlorophyllide  (cytosol)

18. magnesium-protoporphyrin-IX 13-monomethyl ester,NADPH (MPOMMM2)
   NADP+ + 13(1)-Hydroxy-magnesium-protoporphyrin IX 13-monomethyl ester => H+ + NADPH + 13(1)-Oxo-magnesium-protoporphyrin IX 13-monomethyl ester  (cytosol)

19. magnesium-protoporphyrin-IX 13-monomethyl ester,NADPH_oxygen oxidoreductase (hydroxylating) (MPOMC1), EC 1.14.13.81
   H+ + O2 + NADPH + Magnesium protoporphyrin monomethyl ester => H2O + NADP+ + 13(1)-Hydroxy-magnesium-protoporphyrin IX 13-monomethyl ester  (cytosol)